Succinate dehydrogenase in an organism or community that the file does not name
Subsystem of AAA044N04Balanced (celawson87/reverseEcology), a genome-scale metabolic model of an organism or community that the file does not name. It holds 4 reactions and 4 genes.

- 2 H+ [cytoplasm] + Menaquinol 8 [cytoplasm] + 0.5 O2 [cytoplasm] → H2O [cytoplasm] + Menaquinone 8 [cytoplasm] + 2 H+ [extracellular]. cytochrome oxidase bd (menaquinol-8: 2 protons), encoded by kb|g.236173.CDS.424 or kb|g.236173.CDS.425.
- Ubiquinone-8 + FADH2 → Ubiquinol-8 + FAD in the cytoplasm. succinate dehyrdogenase, encoded by kb|g.236173.CDS.598 and kb|g.236173.CDS.599.
- 2.5 H+ [cytoplasm] + 0.5 O2 [cytoplasm] + Ubiquinol-8 [cytoplasm] → H2O [cytoplasm] + 2.5 H+ [extracellular] + Ubiquinone-8 [cytoplasm]. cytochrome oxidase bo3 (ubiquinol-8: 2.5 protons), encoded by unknown genes and kb|g.236173.CDS.425 and kb|g.236173.CDS.424 and unknown gene.
- Succinate + FAD → Fumarate + FADH2 in the cytoplasm. Succinate:(acceptor) oxidoreductase (EC 1.3.99.1), encoded by kb|g.236173.CDS.598 and unknown gene and kb|g.236173.CDS.599.